Biosynthesis of amino acids - Victivallales bacterium CCUG 44730
KEGG pathway vbc01230
Organism: Victivallales bacterium CCUG 44730 (Prokaryotes > Bacteria > Lentisphaerota > unclassified Victivallales)
Genes are placed on KEGG's reference pathway by orthology. The organism may not use every step.
Class: Pathway map

[Valine/isoleucine biosynthesis, pyruvate => valine / 2-oxobutanoate => isoleucine (module M00019, complete in this genome)]
(1) Pyruvate => (S)-2-Acetolactate. (S)-2-Acetolactate + CO2 <=> 2 Pyruvate (R00226, EC 2.2.1.6). Catalysed by acetolactate synthase I/II/III large subunit: ilvB (C5Q97_01470), C5Q97_10045, C5Q97_10280, ilvB (C5Q97_11395); acetolactate synthase I/III small subunit: C5Q97_10700.
(2) (S)-2-Acetolactate <=> 3-Hydroxy-3-methyl-2-oxobutanoic acid (R05071, EC 1.1.1.86). Catalysed by ketol-acid reductoisomerase: C5Q97_08875.
(3) 3-Hydroxy-3-methyl-2-oxobutanoic acid => (R)-2,3-Dihydroxy-3-methylbutanoate. (R)-2,3-Dihydroxy-3-methylbutanoate + NADP+ <=> 3-Hydroxy-3-methyl-2-oxobutanoic acid + NADPH + H+ (R04440, EC 1.1.1.86). Catalysed by ketol-acid reductoisomerase: C5Q97_08875.
- Alternative to steps 2-3: (S)-2-Acetolactate => (R)-2,3-Dihydroxy-3-methylbutanoate. (R)-2,3-Dihydroxy-3-methylbutanoate + NADP+ <=> (S)-2-Acetolactate + NADPH + H+ (R04439, EC 1.1.1.86). Catalysed by ketol-acid reductoisomerase: C5Q97_08875.
(4) (R)-2,3-Dihydroxy-3-methylbutanoate => 3-Methyl-2-oxobutanoic acid. (R)-2,3-Dihydroxy-3-methylbutanoate <=> 3-Methyl-2-oxobutanoic acid + H2O (R04441, EC 4.2.1.9). Catalysed by dihydroxy-acid dehydratase: ilvD (C5Q97_08510).
(5) 3-Methyl-2-oxobutanoic acid <=> L-Valine. L-Valine + 2-Oxoglutarate <=> 3-Methyl-2-oxobutanoic acid + L-Glutamate (R01214, EC 2.6.1.42). Catalysed by branched-chain amino acid aminotransferase: C5Q97_11440.
(6) New starting compound: 2-Oxobutanoate => (S)-2-Aceto-2-hydroxybutanoate. Pyruvate + 2-Oxobutanoate <=> (S)-2-Aceto-2-hydroxybutanoate + CO2 (R08648, EC 2.2.1.6). Catalysed by acetolactate synthase I/II/III large subunit: ilvB, C5Q97_10045, C5Q97_10280; acetolactate synthase I/III small subunit: C5Q97_10700.
(7) (S)-2-Aceto-2-hydroxybutanoate <=> (R)-3-Hydroxy-3-methyl-2-oxopentanoate (R05069, EC 1.1.1.86). Catalysed by ketol-acid reductoisomerase: C5Q97_08875.
(8) (R)-3-Hydroxy-3-methyl-2-oxopentanoate => (R)-2,3-Dihydroxy-3-methylpentanoate. (R)-2,3-Dihydroxy-3-methylpentanoate + NADP+ <=> (R)-3-Hydroxy-3-methyl-2-oxopentanoate + NADPH + H+ (R05068, EC 1.1.1.86). Catalysed by ketol-acid reductoisomerase: C5Q97_08875.
(9) (R)-2,3-Dihydroxy-3-methylpentanoate => (S)-3-Methyl-2-oxopentanoic acid. (R)-2,3-Dihydroxy-3-methylpentanoate <=> (S)-3-Methyl-2-oxopentanoic acid + H2O (R05070, EC 4.2.1.9). Catalysed by dihydroxy-acid dehydratase: ilvD.
(10) (S)-3-Methyl-2-oxopentanoic acid <=> L-Isoleucine. L-Isoleucine + 2-Oxoglutarate <=> (S)-3-Methyl-2-oxopentanoic acid + L-Glutamate (R02199, EC 2.6.1.42). Catalysed by branched-chain amino acid aminotransferase: C5Q97_11440.

[Lysine biosynthesis, DAP aminotransferase pathway, aspartate => lysine (module M00527, complete in this genome)]
(1) L-Aspartate => 4-Phospho-L-aspartate. ATP + L-Aspartate <=> ADP + 4-Phospho-L-aspartate (R00480, EC 2.7.2.4). Catalysed by aspartate kinase: C5Q97_09690.
(2) 4-Phospho-L-aspartate => L-Aspartate 4-semialdehyde. L-Aspartate 4-semialdehyde + Orthophosphate + NADP+ <=> 4-Phospho-L-aspartate + NADPH + H+ (R02291, EC 1.2.1.11). Catalysed by aspartate-semialdehyde dehydrogenase: C5Q97_14220.
(3) L-Aspartate 4-semialdehyde => (2S,4S)-4-Hydroxy-2,3,4,5-tetrahydrodipicolinate. L-Aspartate 4-semialdehyde + Pyruvate <=> (2S,4S)-4-Hydroxy-2,3,4,5-tetrahydrodipicolinate + H2O (R10147, EC 4.3.3.7). Catalysed by 4-hydroxy-tetrahydrodipicolinate synthase: C5Q97_12235, C5Q97_16140, C5Q97_20010, C5Q97_20115.
(4) (2S,4S)-4-Hydroxy-2,3,4,5-tetrahydrodipicolinate => 2,3,4,5-Tetrahydrodipicolinate. 2,3,4,5-Tetrahydrodipicolinate + NAD+ + H2O <=> (2S,4S)-4-Hydroxy-2,3,4,5-tetrahydrodipicolinate + NADH + H+ (R04198, EC 1.17.1.8). Catalysed by 4-hydroxy-tetrahydrodipicolinate reductase: C5Q97_12440. Alternatively: 2,3,4,5-Tetrahydrodipicolinate + NADP+ + H2O <=> (2S,4S)-4-Hydroxy-2,3,4,5-tetrahydrodipicolinate + NADPH + H+ (R04199, EC 1.17.1.8). Catalysed by 4-hydroxy-tetrahydrodipicolinate reductase: C5Q97_12440.
(5) 2,3,4,5-Tetrahydrodipicolinate => LL-2,6-Diaminoheptanedioate. LL-2,6-Diaminoheptanedioate + 2-Oxoglutarate <=> 2,3,4,5-Tetrahydrodipicolinate + L-Glutamate + H2O (R07613, EC 2.6.1.83). Catalysed by LL-diaminopimelate aminotransferase: C5Q97_19890.
(6) LL-2,6-Diaminoheptanedioate <=> meso-2,6-Diaminoheptanedioate (R02735, EC 5.1.1.7). Catalysed by diaminopimelate epimerase: C5Q97_19885.
(7) meso-2,6-Diaminoheptanedioate => L-Lysine. meso-2,6-Diaminoheptanedioate <=> L-Lysine + CO2 (R00451, EC 4.1.1.20). Catalysed by diaminopimelate decarboxylase: lysA (C5Q97_11185).

[Histidine biosynthesis, PRPP => histidine (module M00026, complete in this genome)]
(1) 5-Phospho-alpha-D-ribose 1-diphosphate => 1-(5-Phospho-D-ribosyl)-ATP. 1-(5-Phospho-D-ribosyl)-ATP + Diphosphate <=> ATP + 5-Phospho-alpha-D-ribose 1-diphosphate (R01071, EC 2.4.2.17). Catalysed by ATP phosphoribosyltransferase: C5Q97_06045.
(2) 1-(5-Phospho-D-ribosyl)-ATP => Phosphoribosyl-AMP. 1-(5-Phospho-D-ribosyl)-ATP + H2O <=> Phosphoribosyl-AMP + Diphosphate (R04035, EC 3.6.1.31). Catalysed by phosphoribosyl-ATP pyrophosphohydrolase: C5Q97_06050.
(3) Phosphoribosyl-AMP => 5-(5-Phospho-D-ribosylaminoformimino)-1-(5-phosphoribosyl)-imidazole-4-carboxamide. Phosphoribosyl-AMP + H2O <=> 5-(5-Phospho-D-ribosylaminoformimino)-1-(5-phosphoribosyl)-imidazole-4-carboxamide (R04037, EC 3.5.4.19). Catalysed by phosphoribosyl-AMP cyclohydrolase: C5Q97_06585.
(4) 5-(5-Phospho-D-ribosylaminoformimino)-1-(5-phosphoribosyl)-imidazole-4-carboxamide <=> N-(5'-Phospho-D-1'-ribulosylformimino)-5-amino-1-(5''-phospho-D-ribosyl)-4-imidazolecarboxamide (R04640, EC 5.3.1.16). Catalysed by phosphoribosylformimino-5-aminoimidazole carboxamide ribotide isomerase: hisA (C5Q97_09810).
(5) N-(5'-Phospho-D-1'-ribulosylformimino)-5-amino-1-(5''-phospho-D-ribosyl)-4-imidazolecarboxamide => D-erythro-1-(Imidazol-4-yl)glycerol 3-phosphate. N-(5'-Phospho-D-1'-ribulosylformimino)-5-amino-1-(5''-phospho-D-ribosyl)-4-imidazolecarboxamide + L-Glutamine <=> D-erythro-1-(Imidazol-4-yl)glycerol 3-phosphate + 1-(5'-Phosphoribosyl)-5-amino-4-imidazolecarboxamide + L-Glutamate (R04558, EC 4.3.2.10). Catalysed by imidazole glycerol-phosphate synthase subunit HisF: C5Q97_02610, C5Q97_10530; imidazole glycerol-phosphate synthase subunit HisH: hisH (C5Q97_17245).
(6) D-erythro-1-(Imidazol-4-yl)glycerol 3-phosphate => 3-(Imidazol-4-yl)-2-oxopropyl phosphate. D-erythro-1-(Imidazol-4-yl)glycerol 3-phosphate <=> 3-(Imidazol-4-yl)-2-oxopropyl phosphate + H2O (R03457, EC 4.2.1.19). Catalysed by imidazoleglycerol-phosphate dehydratase: C5Q97_21205.
(7) 3-(Imidazol-4-yl)-2-oxopropyl phosphate => L-Histidinol phosphate. L-Histidinol phosphate + 2-Oxoglutarate <=> 3-(Imidazol-4-yl)-2-oxopropyl phosphate + L-Glutamate (R03243, EC 2.6.1.9). Catalysed by histidinol-phosphate aminotransferase: C5Q97_14045.
(8) L-Histidinol phosphate => L-Histidinol. L-Histidinol phosphate + H2O <=> L-Histidinol + Orthophosphate (R03013, EC 3.1.3.15). Catalysed by histidinol-phosphatase (PHP family): C5Q97_02380.
(9) L-Histidinol => L-Histidinal. L-Histidinol + NAD+ <=> L-Histidinal + NADH + H+ (R03012, EC 1.1.1.23). Catalysed by histidinol dehydrogenase: hisD (C5Q97_11430).
(10) L-Histidinal => L-Histidine. L-Histidinal + H2O + NAD+ <=> L-Histidine + NADH + H+ (R01163, EC 1.1.1.23). Catalysed by histidinol dehydrogenase: hisD.

[Tryptophan biosynthesis, chorismate => tryptophan (module M00023, complete in this genome)]
(1) Chorismate => Anthranilate. Chorismate + Ammonia <=> Anthranilate + Pyruvate + H2O (R00985, EC 4.1.3.27). Catalysed by anthranilate synthase component I: trpE (C5Q97_20950); anthranilate synthase component II: C5Q97_20955. Alternatively: Chorismate + L-Glutamine <=> Anthranilate + Pyruvate + L-Glutamate (R00986, EC 4.1.3.27). Catalysed by anthranilate synthase component I: trpE; anthranilate synthase component II: C5Q97_20955.
(2) Anthranilate => N-(5-Phospho-D-ribosyl)anthranilate. N-(5-Phospho-D-ribosyl)anthranilate + Diphosphate <=> Anthranilate + 5-Phospho-alpha-D-ribose 1-diphosphate (R01073, EC 2.4.2.18). Catalysed by anthranilate phosphoribosyltransferase: trpD (C5Q97_20960).
(3) N-(5-Phospho-D-ribosyl)anthranilate <=> 1-(2-Carboxyphenylamino)-1-deoxy-D-ribulose 5-phosphate (R03509, EC 5.3.1.24). Catalysed by phosphoribosylanthranilate isomerase: C5Q97_20970.
(4) 1-(2-Carboxyphenylamino)-1-deoxy-D-ribulose 5-phosphate => Indoleglycerol phosphate. 1-(2-Carboxyphenylamino)-1-deoxy-D-ribulose 5-phosphate <=> Indoleglycerol phosphate + CO2 + H2O (R03508, EC 4.1.1.48). Catalysed by indole-3-glycerol phosphate synthase: C5Q97_20965.
(5) Indoleglycerol phosphate => L-Tryptophan. L-Serine + Indoleglycerol phosphate <=> L-Tryptophan + D-Glyceraldehyde 3-phosphate + H2O (R02722, EC 4.2.1.20). Catalysed by tryptophan synthase alpha chain: C5Q97_20980; tryptophan synthase beta chain: trpB (C5Q97_20975); tryptophan synthase beta chain: trpB (C5Q97_17835).

[Glycolysis, core module involving three-carbon compounds (module M00002, complete in this genome)]
(1) Glycerone phosphate <=> D-Glyceraldehyde 3-phosphate. D-Glyceraldehyde 3-phosphate <=> Glycerone phosphate (R01015, EC 5.3.1.1). Catalysed by triosephosphate isomerase (TIM): C5Q97_12370.
(2) D-Glyceraldehyde 3-phosphate <=> 3-Phospho-D-glyceroyl phosphate. D-Glyceraldehyde 3-phosphate + Orthophosphate + NAD+ <=> 3-Phospho-D-glyceroyl phosphate + NADH + H+ (R01061, EC 1.2.1.12). Catalysed by glyceraldehyde 3-phosphate dehydrogenase (phosphorylating): gap (C5Q97_11825).
(3) 3-Phospho-D-glyceroyl phosphate <=> 3-Phospho-D-glycerate. ATP + 3-Phospho-D-glycerate <=> ADP + 3-Phospho-D-glyceroyl phosphate (R01512, EC 2.7.2.3). Catalysed by phosphoglycerate kinase: pgk (C5Q97_11820).
(4) 3-Phospho-D-glycerate <=> 2-Phospho-D-glycerate. 2-Phospho-D-glycerate <=> 3-Phospho-D-glycerate (R01518, EC 5.4.2.11, 5.4.2.12). Catalysed by 2,3-bisphosphoglycerate-independent phosphoglycerate mutase: C5Q97_05500; 2,3-bisphosphoglycerate-dependent phosphoglycerate mutase: C5Q97_16525; 2,3-bisphosphoglycerate-independent phosphoglycerate mutase: C5Q97_16200.
(5) 2-Phospho-D-glycerate <=> Phosphoenolpyruvate. 2-Phospho-D-glycerate <=> Phosphoenolpyruvate + H2O (R00658, EC 4.2.1.11). Catalysed by enolase 1/2/3: C5Q97_16595.
(6) Phosphoenolpyruvate => Pyruvate. ATP + Pyruvate <=> ADP + Phosphoenolpyruvate (R00200, EC 2.7.1.40). Catalysed by pyruvate kinase: pyk (C5Q97_09450).

[Ornithine biosynthesis, glutamate => ornithine (module M00028, complete in this genome)]
(1) L-Glutamate => N-Acetyl-L-glutamate. Acetyl-CoA + L-Glutamate <=> CoA + N-Acetyl-L-glutamate (R00259, EC 2.3.1.1). Catalysed by amino-acid N-acetyltransferase: C5Q97_11410; glutamate N-acetyltransferase / amino-acid N-acetyltransferase: C5Q97_08200.
(2) N-Acetyl-L-glutamate => N-Acetyl-L-glutamate 5-phosphate. ATP + N-Acetyl-L-glutamate <=> ADP + N-Acetyl-L-glutamate 5-phosphate (R02649, EC 2.7.2.8). Catalysed by acetylglutamate kinase: argB (C5Q97_13775).
(3) N-Acetyl-L-glutamate 5-phosphate => N-Acetyl-L-glutamate 5-semialdehyde. N-Acetyl-L-glutamate 5-semialdehyde + Orthophosphate + NADP+ <=> N-Acetyl-L-glutamate 5-phosphate + NADPH + H+ (R03443, EC 1.2.1.38). Catalysed by N-acetyl-gamma-glutamyl-phosphate reductase: C5Q97_07215.
(4) N-Acetyl-L-glutamate 5-semialdehyde => N-Acetylornithine. N-Acetylornithine + 2-Oxoglutarate <=> N-Acetyl-L-glutamate 5-semialdehyde + L-Glutamate (R02283, EC 2.6.1.11). Catalysed by acetylornithine/N-succinyldiaminopimelate aminotransferase: C5Q97_08985.
(5) N-Acetylornithine => L-Ornithine. N-Acetylornithine + L-Glutamate <=> L-Ornithine + N-Acetyl-L-glutamate (R02282, EC 2.3.1.35). Catalysed by glutamate N-acetyltransferase / amino-acid N-acetyltransferase: C5Q97_08200.

[Isoleucine biosynthesis, pyruvate => 2-oxobutanoate (module M00535, complete in this genome)]
(1) Pyruvate => (R)-2-Methylmalate. Acetyl-CoA + Pyruvate + H2O <=> (R)-2-Methylmalate + CoA (R07399, EC 2.3.3.21). Catalysed by (R)-citramalate synthase: C5Q97_13030.
(2) (R)-2-Methylmalate => 2-Methylmaleate. (R)-2-Methylmalate <=> 2-Methylmaleate + H2O (R03896, EC 4.2.1.35). Catalysed by 3-isopropylmalate/(R)-2-methylmalate dehydratase large subunit: C5Q97_04965; 3-isopropylmalate/(R)-2-methylmalate dehydratase small subunit: C5Q97_04960.
(3) 2-Methylmaleate => D-erythro-3-Methylmalate. 2-Methylmaleate + H2O <=> D-erythro-3-Methylmalate (R03898, EC 4.2.1.35). Catalysed by 3-isopropylmalate/(R)-2-methylmalate dehydratase large subunit: C5Q97_04965; 3-isopropylmalate/(R)-2-methylmalate dehydratase small subunit: C5Q97_04960.
(4) D-erythro-3-Methylmalate => 2-Oxobutanoate. 2-Oxobutanoate + CO2 + NADH + H+ <=> D-erythro-3-Methylmalate + NAD+ (R00994, EC 1.1.1.85). Catalysed by 3-isopropylmalate dehydrogenase: C5Q97_00900.

[Citrate cycle, first carbon oxidation, oxaloacetate => 2-oxoglutarate (module M00010, complete in this genome)]
(1) Oxaloacetate + Acetyl-CoA => Citrate. Citrate + CoA <=> Acetyl-CoA + H2O + Oxaloacetate (R00351, EC 2.3.3.1). Catalysed by citrate synthase: gltA (C5Q97_15050).
(2) Citrate => Isocitrate. Citrate <=> cis-Aconitate + H2O (R01325, EC 4.2.1.3). Catalysed by aconitate hydratase: C5Q97_09825. Then: Isocitrate <=> cis-Aconitate + H2O (R01900, EC 4.2.1.3). Catalysed by aconitate hydratase: C5Q97_09825. Alternatively: Citrate <=> Isocitrate (R01324, EC 4.2.1.3). Catalysed by aconitate hydratase: C5Q97_09825.
(3) Isocitrate => 2-Oxoglutarate. Isocitrate + NADP+ <=> Oxalosuccinate + NADPH + H+ (R01899, EC 1.1.1.42). Catalysed by isocitrate dehydrogenase: C5Q97_14165. Then: Oxalosuccinate <=> 2-Oxoglutarate + CO2 (R00268, EC 1.1.1.42). Catalysed by isocitrate dehydrogenase: C5Q97_14165. Alternatively: Isocitrate + NADP+ <=> 2-Oxoglutarate + CO2 + NADPH + H+ (R00267, EC 1.1.1.42). Catalysed by isocitrate dehydrogenase: C5Q97_14165.

[Proline biosynthesis, glutamate => proline (module M00015, complete in this genome)]
(1) L-Glutamate => L-Glutamyl 5-phosphate. ATP + L-Glutamate <=> ADP + L-Glutamyl 5-phosphate (R00239, EC 2.7.2.11). Catalysed by glutamate 5-kinase: proB (C5Q97_13520).
(2) L-Glutamyl 5-phosphate => L-Glutamate 5-semialdehyde. L-Glutamate 5-semialdehyde + Orthophosphate + NADP+ <=> L-Glutamyl 5-phosphate + NADPH + H+ (R03313, EC 1.2.1.41). Catalysed by glutamate-5-semialdehyde dehydrogenase: C5Q97_16510.
(3) L-Glutamate 5-semialdehyde => (S)-1-Pyrroline-5-carboxylate. L-Glutamate 5-semialdehyde <=> (S)-1-Pyrroline-5-carboxylate + H2O (R03314). Non-enzymatic.
(4) (S)-1-Pyrroline-5-carboxylate => L-Proline. L-Proline + NADP+ <=> (S)-1-Pyrroline-5-carboxylate + NADPH + H+ (R01251, EC 1.5.1.2). Catalysed by pyrroline-5-carboxylate reductase: proC (C5Q97_02930).

[Arginine biosynthesis, ornithine => arginine (module M00844, complete in this genome)]
(1) Carbamoyl phosphate + L-Ornithine => L-Citrulline. Carbamoyl phosphate + L-Ornithine <=> Orthophosphate + L-Citrulline (R01398, EC 2.1.3.3). Catalysed by ornithine carbamoyltransferase: argF (C5Q97_08990).
(2) L-Citrulline + L-Aspartate => N-(L-Arginino)succinate. ATP + L-Citrulline + L-Aspartate <=> AMP + Diphosphate + N-(L-Arginino)succinate (R01954, EC 6.3.4.5). Catalysed by argininosuccinate synthase: C5Q97_00895.
(3) N-(L-Arginino)succinate => L-Arginine + Fumarate. N-(L-Arginino)succinate <=> Fumarate + L-Arginine (R01086, EC 4.3.2.1). Catalysed by argininosuccinate lyase: argH (C5Q97_06630).

[Cysteine biosynthesis, serine => cysteine (module M00021, complete in this genome)]
(1) L-Serine => O-Acetyl-L-serine. L-Serine + Acetyl-CoA <=> O-Acetyl-L-serine + CoA (R00586, EC 2.3.1.30). Catalysed by serine O-acetyltransferase: C5Q97_06510, C5Q97_19815.
(2) O-Acetyl-L-serine + Hydrogen sulfide => L-Cysteine. O-Acetyl-L-serine + Hydrogen sulfide <=> L-Cysteine + Acetate (R00897, EC 2.5.1.47). Catalysed by cysteine synthase: cysK (C5Q97_01545), cysK (C5Q97_20480), cysK (C5Q97_20895).

[Shikimate pathway, phosphoenolpyruvate + erythrose-4P => chorismate (module M00022, partly present)]
(1) Phosphoenolpyruvate + D-Erythrose 4-phosphate => 2-Dehydro-3-deoxy-D-arabino-heptonate 7-phosphate. Phosphoenolpyruvate + D-Erythrose 4-phosphate + H2O <=> 2-Dehydro-3-deoxy-D-arabino-heptonate 7-phosphate + Orthophosphate (R01826, EC 2.5.1.54). Catalysed by 3-deoxy-7-phosphoheptulonate synthase: C5Q97_13405.
(2) 2-Dehydro-3-deoxy-D-arabino-heptonate 7-phosphate => 3-Dehydroquinate. 2-Dehydro-3-deoxy-D-arabino-heptonate 7-phosphate <=> 3-Dehydroquinate + Orthophosphate (R03083, EC 4.2.3.4). Catalysed by 3-dehydroquinate synthase: aroB (C5Q97_05840).
(3) 3-Dehydroquinate => 3-Dehydroshikimate. 3-Dehydroquinate <=> 3-Dehydroshikimate + H2O (R03084, EC 4.2.1.10). Catalysed by 3-dehydroquinate dehydratase I: C5Q97_03825; 3-dehydroquinate dehydratase II: aroQ (C5Q97_11915).
(4) 3-Dehydroshikimate => Shikimate. Reaction R02413. No gene is listed for this step.
(5) Shikimate => Shikimate 3-phosphate. ATP + Shikimate <=> ADP + Shikimate 3-phosphate (R02412, EC 2.7.1.71). Catalysed by shikimate kinase: C5Q97_13770.
(6) Shikimate 3-phosphate => 5-O-(1-Carboxyvinyl)-3-phosphoshikimate. Phosphoenolpyruvate + Shikimate 3-phosphate <=> Orthophosphate + 5-O-(1-Carboxyvinyl)-3-phosphoshikimate (R03460, EC 2.5.1.19). Catalysed by 3-phosphoshikimate 1-carboxyvinyltransferase: aroA (C5Q97_11390).
(7) 5-O-(1-Carboxyvinyl)-3-phosphoshikimate => Chorismate. 5-O-(1-Carboxyvinyl)-3-phosphoshikimate <=> Chorismate + Orthophosphate (R01714, EC 4.2.3.5). Catalysed by chorismate synthase: C5Q97_13765.

[Methionine biosynthesis, aspartate => homoserine => methionine (module M00017, partly present)]
(1) L-Aspartate => 4-Phospho-L-aspartate. Reaction R00480 (C5Q97_09690), as in step 1 of module M00527.
(2) 4-Phospho-L-aspartate => L-Aspartate 4-semialdehyde. Reaction R02291 (C5Q97_14220), as in step 2 of module M00527.
(3) L-Aspartate 4-semialdehyde => L-Homoserine. L-Homoserine + NAD+ <=> L-Aspartate 4-semialdehyde + NADH + H+ (R01773, EC 1.1.1.3). Catalysed by homoserine dehydrogenase: C5Q97_09685. Alternatively: L-Homoserine + NADP+ <=> L-Aspartate 4-semialdehyde + NADPH + H+ (R01775, EC 1.1.1.3). Catalysed by homoserine dehydrogenase: C5Q97_09685.
(4) L-Homoserine => O-Succinyl-L-homoserine. Succinyl-CoA + L-Homoserine <=> CoA + O-Succinyl-L-homoserine (R01777, EC 2.3.1.46). Catalysed by homoserine O-acetyltransferase/O-succinyltransferase: C5Q97_17045.
(5) O-Succinyl-L-homoserine => L-Cystathionine. Reaction R03260. No gene is listed for this step.
(6) From the product of step 3: L-Homoserine => O-Phospho-L-homoserine. Reaction R01771. No gene is listed for this step.
(7) O-Phospho-L-homoserine => L-Cystathionine. Reaction R13363. No gene is listed for this step.
(8) L-Cystathionine => L-Homocysteine. Reaction R01286. No gene is listed for this step.
(9) L-Homocysteine => L-Methionine. 5-Methyltetrahydrofolate + L-Homocysteine <=> Tetrahydrofolate + L-Methionine (R00946, EC 2.1.1.13). Catalysed by 5-methyltetrahydrofolate--homocysteine methyltransferase: C5Q97_02615; methionine synthase / methylenetetrahydrofolate reductase (NADH): C5Q97_21050.

[Tyrosine biosynthesis, chorismate => HPP => tyrosine (module M00025, partly present)]
(1) Chorismate <=> Prephenate (R01715, EC 5.4.99.5). Catalysed by chorismate mutase / prephenate dehydratase: C5Q97_07315.
(2) Prephenate => 3-(4-Hydroxyphenyl)pyruvate. Prephenate + NAD+ <=> 3-(4-Hydroxyphenyl)pyruvate + CO2 + NADH + H+ (R01728, EC 1.3.1.12). Catalysed by prephenate dehydrogenase: C5Q97_17405.
(3) 3-(4-Hydroxyphenyl)pyruvate => L-Tyrosine. L-Tyrosine + 2-Oxoglutarate <=> 3-(4-Hydroxyphenyl)pyruvate + L-Glutamate (R00734, EC 2.6.1.1, 2.6.1.9). Catalysed by aspartate aminotransferase: C5Q97_06725; histidinol-phosphate aminotransferase: C5Q97_14045; aspartate aminotransferase: C5Q97_07415.

[Pentose phosphate pathway, non-oxidative phase, fructose-6P => ribose-5P (module M00007, partly present)]
(1) D-Fructose 6-phosphate + D-Glyceraldehyde 3-phosphate <=> D-Erythrose 4-phosphate + D-Xylulose 5-phosphate (R01067, EC 2.2.1.1). Catalysed by transketolase: tkt (C5Q97_17965).
(2) D-Erythrose 4-phosphate + D-Fructose 6-phosphate <=> Sedoheptulose 7-phosphate + D-Glyceraldehyde 3-phosphate. Reaction R08575. No gene is listed for this step.
(3) Sedoheptulose 7-phosphate + D-Glyceraldehyde 3-phosphate <=> D-Ribose 5-phosphate + D-Xylulose 5-phosphate (R01641, EC 2.2.1.1). Catalysed by transketolase: tkt.
(4) D-Xylulose 5-phosphate <=> D-Ribulose 5-phosphate. D-Ribulose 5-phosphate <=> D-Xylulose 5-phosphate (R01529, EC 5.1.3.1). Catalysed by ribulose-phosphate 3-epimerase: rpe (C5Q97_08475).
(5) D-Ribulose 5-phosphate <=> D-Ribose 5-phosphate. Reaction R01056. No gene is listed for this step.

[Serine biosynthesis, glycerate-3P => serine (module M00020, partly present)]
(1) 3-Phospho-D-glycerate <=> 3-Phosphonooxypyruvate. 3-Phospho-D-glycerate + NAD+ <=> 3-Phosphonooxypyruvate + NADH + H+ (R01513, EC 1.1.1.95). Catalysed by D-3-phosphoglycerate dehydrogenase / 2-oxoglutarate reductase: C5Q97_03675.
(2) 3-Phosphonooxypyruvate <=> O-Phospho-L-serine. O-Phospho-L-serine + 2-Oxoglutarate <=> 3-Phosphonooxypyruvate + L-Glutamate (R04173, EC 2.6.1.52). Catalysed by phosphoserine aminotransferase: C5Q97_21120.
(3) O-Phospho-L-serine => L-Serine. Reaction R00582. No gene is listed for this step.

[Formaldehyde assimilation, ribulose monophosphate pathway (module M00345, partly present)]
(1) D-Ribulose 5-phosphate + Formaldehyde <=> D-arabino-Hex-3-ulose 6-phosphate. Reaction R05338. No gene is listed for this step.
(2) D-arabino-Hex-3-ulose 6-phosphate <=> D-Fructose 6-phosphate. Reaction R05339. No gene is listed for this step.
(3) D-Fructose 6-phosphate <=> D-Fructose 1,6-bisphosphate. ATP + D-Fructose 6-phosphate <=> ADP + D-Fructose 1,6-bisphosphate (R00756, EC 2.7.1.11). Catalysed by 6-phosphofructokinase 1: C5Q97_05785, C5Q97_20710.
(4) D-Fructose 1,6-bisphosphate <=> D-Glyceraldehyde 3-phosphate. D-Fructose 1,6-bisphosphate <=> Glycerone phosphate + D-Glyceraldehyde 3-phosphate (R01068, EC 4.1.2.13). Catalysed by fructose-bisphosphate aldolase, class II: C5Q97_07540, fba (C5Q97_17605), kbaY (C5Q97_21260).

[Further reactions]
- N-Succinyl-2-L-amino-6-oxoheptanedioate => N-Succinyl-LL-2,6-diaminoheptanedioate. N-Succinyl-LL-2,6-diaminoheptanedioate + 2-Oxoglutarate <=> N-Succinyl-2-L-amino-6-oxoheptanedioate + L-Glutamate (R04475, EC 2.6.1.17). Catalysed by acetylornithine/N-succinyldiaminopimelate aminotransferase: C5Q97_08985.
- L-2-Amino-6-oxoheptanedioate => meso-2,6-Diaminoheptanedioate. meso-2,6-Diaminoheptanedioate + NADP+ + H2O <=> L-2-Amino-6-oxoheptanedioate + Ammonia + NADPH + H+ (R02755, EC 1.4.1.16). Catalysed by diaminopimelate dehydrogenase: C5Q97_19590.
- L-Methionine => S-Adenosyl-L-methionine. Orthophosphate + Diphosphate + S-Adenosyl-L-methionine <=> ATP + L-Methionine + H2O (R00177, EC 2.5.1.6). Catalysed by S-adenosylmethionine synthetase: C5Q97_04190, C5Q97_11455.
- S-Adenosyl-L-methionine <=> S-Adenosyl-L-homocysteine (R10404, EC 2.1.1.-). Catalysed by putative AdoMet-dependent methyltransferase: C5Q97_02115.
- O-Phospho-L-homoserine => L-Threonine. O-Phospho-L-homoserine + H2O <=> L-Threonine + Orthophosphate (R01466, EC 4.2.3.1). Catalysed by threonine synthase: C5Q97_14305.
- Prephenate => Phenylpyruvate. Prephenate <=> Phenylpyruvate + H2O + CO2 (R01373, EC 4.2.1.51). Catalysed by chorismate mutase / prephenate dehydratase: C5Q97_07315.
- Phenylpyruvate => L-Phenylalanine. L-Phenylalanine + 2-Oxoglutarate <=> Phenylpyruvate + L-Glutamate (R00694, EC 2.6.1.1, 2.6.1.9). Catalysed by aspartate aminotransferase: C5Q97_06725; histidinol-phosphate aminotransferase: C5Q97_14045; aspartate aminotransferase: C5Q97_07415.
- L-Arogenate => L-Phenylalanine. L-Arogenate <=> L-Phenylalanine + H2O + CO2 (R00691, EC 4.2.1.51). Catalysed by chorismate mutase / prephenate dehydratase: C5Q97_07315.
- D-Ribose 5-phosphate => 5-Phospho-alpha-D-ribose 1-diphosphate. ATP + D-Ribose 5-phosphate <=> AMP + 5-Phospho-alpha-D-ribose 1-diphosphate (R01049, EC 2.7.6.1). Catalysed by ribose-phosphate pyrophosphokinase: C5Q97_11125.
- Pyruvate => Oxaloacetate. ATP + Pyruvate + HCO3- <=> ADP + Orthophosphate + Oxaloacetate (R00344, EC 6.4.1.1). Catalysed by pyruvate carboxylase subunit B: C5Q97_04910, C5Q97_07770.
- 3-Methyl-2-oxobutanoic acid => alpha-Isopropylmalate. alpha-Isopropylmalate + CoA <=> Acetyl-CoA + 3-Methyl-2-oxobutanoic acid + H2O (R01213, EC 2.3.3.13). Catalysed by 2-isopropylmalate synthase: C5Q97_10245, C5Q97_14060.
- alpha-Isopropylmalate => (2R,3S)-3-Isopropylmalate. (2R,3S)-3-Isopropylmalate <=> alpha-Isopropylmalate (R10170, EC 4.2.1.33). Catalysed by 3-isopropylmalate/(R)-2-methylmalate dehydratase large subunit: C5Q97_04965; 3-isopropylmalate/(R)-2-methylmalate dehydratase small subunit: C5Q97_04960.
- (2R,3S)-3-Isopropylmalate => 4-Methyl-2-oxopentanoate. (2R,3S)-3-Isopropylmalate + NAD+ <=> 4-Methyl-2-oxopentanoate + CO2 + NADH + H+ (R10052, EC 1.1.1.85). Catalysed by 3-isopropylmalate dehydrogenase: C5Q97_00900.
- L-Aspartate <=> Oxaloacetate. L-Aspartate + 2-Oxoglutarate <=> Oxaloacetate + L-Glutamate (R00355, EC 2.6.1.1). Catalysed by aspartate aminotransferase: C5Q97_06725; aspartate aminotransferase: C5Q97_07415.
- L-Aspartate => L-Asparagine. ATP + L-Aspartate + L-Glutamine + H2O <=> AMP + Diphosphate + L-Asparagine + L-Glutamate (R00578, EC 6.3.5.4). Catalysed by asparagine synthase (glutamine-hydrolysing): asnB (C5Q97_08390).
- L-Glutamate => L-Glutamine. ATP + L-Glutamate + Ammonia <=> ADP + Orthophosphate + L-Glutamine (R00253, EC 6.3.1.2). Catalysed by glutamine synthetase: C5Q97_14250, C5Q97_19870.
- L-Glutamine => L-Glutamate. 2 L-Glutamate + NADP+ <=> L-Glutamine + 2-Oxoglutarate + NADPH + H+ (R00114, EC 1.4.1.13). Catalysed by glutamate synthase (NADPH) large chain: C5Q97_19875; glutamate synthase (NADPH) small chain: C5Q97_19880.
- Glycine <=> L-Serine. 5,10-Methylenetetrahydrofolate + Glycine + H2O <=> Tetrahydrofolate + L-Serine (R00945, EC 2.1.2.1). Catalysed by glycine hydroxymethyltransferase: C5Q97_14555.
- (S)-1-Pyrroline-5-carboxylate => L-Proline. L-Proline + NAD+ <=> (S)-1-Pyrroline-5-carboxylate + NADH + H+ (R01248, EC 1.5.1.2). Catalysed by pyrroline-5-carboxylate reductase: proC.
- O-Phospho-L-serine => L-Cysteine. O-Phospho-L-serine + Hydrogen sulfide <=> L-Cysteine + Orthophosphate (R07274, EC 2.5.1.47). Catalysed by cysteine synthase: cysK.
- L-Histidinol => L-Histidine. L-Histidinol + 2 NAD+ + H2O <=> L-Histidine + 2 NADH + 2 H+ (R01158, EC 1.1.1.23). Catalysed by histidinol dehydrogenase: hisD.
- L-Leucine <=> 4-Methyl-2-oxopentanoate. L-Leucine + 2-Oxoglutarate <=> 4-Methyl-2-oxopentanoate + L-Glutamate (R01090, EC 2.6.1.42). Catalysed by branched-chain amino acid aminotransferase: C5Q97_11440.

[Modules complete in this genome]
- Lysine biosynthesis, DAP dehydrogenase pathway, aspartate => lysine (M00526)
- Lysine biosynthesis, DAP aminotransferase pathway, aspartate => lysine (M00527)
- Valine/isoleucine biosynthesis, pyruvate => valine / 2-oxobutanoate => isoleucine (M00019)
- Cysteine biosynthesis, serine => cysteine (M00021)
- Tryptophan biosynthesis, chorismate => tryptophan (M00023)
- Histidine biosynthesis, PRPP => histidine (M00026)
- Ornithine biosynthesis, glutamate => ornithine (M00028)
- Citrate cycle, first carbon oxidation, oxaloacetate => 2-oxoglutarate (M00010)
- Glycolysis, core module involving three-carbon compounds (M00002)
- PRPP biosynthesis, ribose-5P => PRPP (M00005)
- Proline biosynthesis, glutamate => proline (M00015)
- Isoleucine biosynthesis, pyruvate => 2-oxobutanoate (M00535)
- Leucine biosynthesis, 2-oxoisovalerate => 2-oxoisocaproate (M00432)
- Arginine biosynthesis, ornithine => arginine (M00844)
